A KEGG organism pathway
Organism: Burkholderia sp. CCGE1001 (Prokaryotes > Bacteria > Betaproteobacteria > Burkholderia)
Genes are placed on KEGG's reference pathway by orthology. The organism may not use every step.

Reaction sequence 1
1) D-Glucose 1-phosphate => dTDP-glucose. dTTP + D-Glucose 1-phosphate <=> Diphosphate + dTDP-glucose (R02328, EC 2.7.7.24). Catalysed by glucose-1-phosphate thymidylyltransferase: BC1001_0654.
2) dTDP-glucose => dTDP-4-oxo-6-deoxy-D-glucose. dTDP-glucose <=> dTDP-4-oxo-6-deoxy-D-glucose + H2O (R06513, EC 4.2.1.46). Catalysed by dTDP-glucose 4,6-dehydratase: BC1001_0653.
3) dTDP-4-oxo-6-deoxy-D-glucose <=> dTDP-4-dehydro-beta-L-rhamnose (R06514, EC 5.1.3.13). Catalysed by dTDP-4-dehydrorhamnose 3,5-epimerase: BC1001_0655, BC1001_1236.
4) dTDP-4-dehydro-beta-L-rhamnose => dTDP-L-rhamnose. dTDP-L-rhamnose + NADP+ <=> dTDP-4-dehydro-beta-L-rhamnose + NADPH + H+ (R02777, EC 1.1.1.133). Catalysed by dTDP-4-dehydrorhamnose reductase: BC1001_0656, BC1001_1127.

This pathway is Polyketide sugar unit biosynthesis - Burkholderia sp. CCGE1001.
KEGG pathway bug00523
Class: Metabolism > Metabolism of terpenoids and polyketides

Modules complete in this genome
dTDP-L-Rha biosynthesis, Glc-1P => dTDP-L-Rha (M00793)
